One subsystem of reduced_model_S27 (LewisLabUCSD/iCHO3K), a genome-scale metabolic model of an organism or community that the file does not name: 20 reactions and 48 genes.

1. Delta-1-Piperideine-6-carboxylate dehydrogenase
   h2o + nicotinamide adenine dinucleotide + 2,3,4,5-tetrahydropyridine-2-carboxylate <-> 2 proton + nicotinamide adenine dinucleotide - reduced + l 2 aminoadipate 6 semialdehyde c6h11no3  (cytosol)
   Genes: Aldh7a1

2. AAPSAS
   proton + h2o + 2,3,4,5-tetrahydropyridine-2-carboxylate <-> l 2 aminoadipate 6 semialdehyde c6h11no3  (cytosol)
   Genes: Aldh7a1

3. L-2-Aminoadipate-6-semialdehyde:NAD+ 6-oxidoreductase Lysine degradation EC:1.2.1.31
   h2o + nicotinamide adenine dinucleotide + l 2 aminoadipate 6 semialdehyde c6h11no3 <-> 2 proton + nicotinamide adenine dinucleotide - reduced + l 2 aminoadipate c6h10no4  (cytosol)
   Genes: Aldh7a1

4. L-2-aminoadipate shuttle (cytosol/mitochondria)
   2-oxoglutarate [mitochondrion] + l 2 aminoadipate c6h10no4 [cytosol] <-> 2-oxoglutarate [cytosol] + l 2 aminoadipate c6h10no4 [mitochondrion]
   Genes: Slc25a21

5. 2-aminoadipate transaminase, EC 2.6.1.39
   2-oxoglutarate + l 2 aminoadipate c6h10no4 <-> l-glutamate(1-) + 2 oxoadipate c6h6o5  (mitochondrion)
   Genes: Aadat

6. 2-Oxoadipate:lipoamde 2-oxidoreductase(decarboxylating and acceptor-succinylating) (mitochondria), EC 1.2.1.52, 1.2.4.2, 1.8.1.4
   coenzyme a + nicotinamide adenine dinucleotide + 2 oxoadipate c6h6o5 -> nicotinamide adenine dinucleotide - reduced + co2 + glutaryl coenzyme a  (mitochondrion)
   Genes: (Ogdh and Dlst and Dld) or (Ogdhl and Dlst and Dld) or (Dhtkd1 and Dlst and Dld)

7. N6-(L-1,3-Dicarboxypropyl)-L-lysine:NAD+ oxidoreductase; N6-(L-1,3-Dicarboxypropyl)-L-lysine:NAD+ oxidoreductase (L-glutamate-forming) Lysine degradation EC:1.5.1.9
   h2o + nicotinamide adenine dinucleotide + l-saccharopinate(1-) <-> proton + l-glutamate(1-) + nicotinamide adenine dinucleotide - reduced + l 2 aminoadipate 6 semialdehyde c6h11no3  (mitochondrion)
   Genes: Sccpdh or Aass

8. L-aminoadipate-semialdehyde dehydrogenase (NADH), mitochondrial, EC 1.2.1.31
   h2o + nicotinamide adenine dinucleotide + l 2 aminoadipate 6 semialdehyde c6h11no3 -> 2 proton + nicotinamide adenine dinucleotide - reduced + l 2 aminoadipate c6h10no4  (mitochondrion)
   Genes: Aldh7a1

9. 4-Trimethylammoniobutanoate,2-oxoglutarate:oxygen oxidoreductase (3-hydroxylating), EC 1.14.11.1
   o2 + 2-oxoglutarate + 4-trimethylammoniobutanoate -> co2 + succinate + l-carnitine  (cytosol)
   Genes: Bbox1

10. Protein Lysine, 2-Oxoglutarate:Oxygen Oxidoreductase (5-Hydroxylating)
   proton + o2 + 2-oxoglutarate + peptidyl-l-lysine -> h2o + co2 + succinate + 5-Hydroxylysine  (cytosol)
   Genes: Plod1 or Plod3 or Plod2 or Cercam

11. trimethyllysine dioxygenase, EC 1.14.11.8
   o2 + 2-oxoglutarate + n6,n6,n6-trimethyl-l-lysine -> co2 + succinate + 3-hydroxy-n6,n6,n6-trimethyl-l-lysine  (cytosol)
   Genes: Tmlhe

12. glycine hydroxymethyltransferase, EC 4.1.2.-
   proton + 3-hydroxy-n6,n6,n6-trimethyl-l-lysine -> glycine + 4-trimethylammoniobutanal  (cytosol)
   Genes: Shmt1

13. 4-trimethylaminobutyraldehyde dehydrogenase, EC 1.2.1.47
   h2o + nicotinamide adenine dinucleotide + 4-trimethylammoniobutanal -> 2 proton + nicotinamide adenine dinucleotide - reduced + 4-trimethylammoniobutanoate  (cytosol)
   Genes: Aldh9a1

14. 5-phosphonooxy-L-lysine phosphate-lyase, EC 4, 4.2.3.134
   h2o + 5-phosphonooxy-l-lysine -> ammonium + phosphate + l 2 aminoadipate 6 semialdehyde c6h11no3  (cytosol)
   Genes: Phykpl

15. HMR 6975
   s-adenosyl-l-methionine + peptidyl-l-lysine -> s-adenosyl-l-homocysteine + protein n6-methyl-l-lysine  (cytosol)
   Genes: Kmt2e or Kmt2c or Setd1a or Suv39h1 or Dot1l or Kmt2b or Nsd2 or Kmt5b or Ash1l or Kmt2a or Kmt5c or Setdb2 or Setd1b or Setdb1 or Setd7 or Nsd3 or Suv39h2 or Nsd1 or Kmt2d or Ehmt1 or Setd2 or Kmt5a or Smyd3 or Ehmt2

16. S-Adenosyl-L-Methionine:Cytochrome-C-L-Lysine N6-Methyltransferase
   s-adenosyl-l-methionine + protein n6-methyl-l-lysine -> s-adenosyl-l-homocysteine + protein n6,n6-dimethyl-l-lysine  (cytosol)
   Genes: Kmt2e or Kmt2c or Setd1a or Suv39h1 or Dot1l or Kmt2b or Nsd2 or Kmt5b or Ash1l or Kmt2a or Kmt5c or Setdb2 or Setd1b or Setdb1 or Setd7 or Nsd3 or Suv39h2 or Nsd1 or Kmt2d or Ehmt1 or Setd2 or Kmt5a or Smyd3 or Ehmt2

17. S-Adenosyl-L-Methionine:Cytochrome-C-L-Lysine N6-Methyltransferase
   s-adenosyl-l-methionine + protein n6,n6-dimethyl-l-lysine -> s-adenosyl-l-homocysteine + protein n6,n6,n6-trimethyl-l-lysine  (cytosol)
   Genes: Kmt2e or Kmt2c or Setd1a or Suv39h1 or Dot1l or Kmt2b or Nsd2 or Kmt5b or Ash1l or Kmt2a or Kmt5c or Setdb2 or Setd1b or Setdb1 or Setd7 or Nsd3 or Suv39h2 or Nsd1 or Kmt2d or Ehmt1 or Setd2 or Kmt5a or Smyd3 or Ehmt2

18. Signal Peptidase I
   h2o + protein n6,n6,n6-trimethyl-l-lysine -> proton + n6,n6,n6-trimethyl-l-lysine  (cytosol)
   Genes: Spcs1 or Spcs2 or LOC100766720 or Sec11a or Sec11c

19. saccharopine dehydrogenase (NADP, L-lysine forming), mitochondrial, EC 1.5.1.8
   proton + 2-oxoglutarate + nicotinamide adenine dinucleotide phosphate - reduced + l-lysinium(1+) -> h2o + nicotinamide adenine dinucleotide phosphate + l-saccharopinate(1-)  (mitochondrion)
   Genes: Aass

20. saccharopine dehydrogenase (NAD, L-glutamate forming), mitochondrial, EC 1.5.1.10, 1.5.1.9
   h2o + nicotinamide adenine dinucleotide phosphate + l-saccharopinate(1-) -> proton + l-glutamate(1-) + nicotinamide adenine dinucleotide phosphate - reduced + l 2 aminoadipate 6 semialdehyde c6h11no3  (mitochondrion)
   Genes: Sccpdh or Aass

Subsystem: LYSINE METABOLISM